Cardiolipin Biosynthesis CL(14:0/16:1(9Z)/20:0/20:1(11Z)) (PW009215)

Organism: Saccharomyces cerevisiae S288C
Source: YMDB

Proteins:
Probable 1-acyl-sn-glycerol-3-phosphate acyltransferase (SLC1, YDL052C, P33333); Glycerol-3-phosphate O-acyltransferase 1 (GPT1, YBL011W, P32784); Glycerol-3-phosphate O-acyltransferase 2 (GPT2, YKR067W, P36148); Lysophospholipid acyltransferase (ALE1, YOR175C, Q08548); CDP-diacylglycerol--glycerol-3-phosphate 3-phosphatidyltransferase (PGS1, YCL004W, P25578); Phosphatidate cytidylyltransferase (CDS1, YBR029C, P38221); Cardiolipin synthase (CRD1, YDL142C, Q07560); Lipase 5 (TGL5, YOR081C, Q12043); Lipase 4 (TGL4, YKR089C, P36165); Phosphatidylglycerophosphatase GEP4, mitochondrial (GEP4, YHR100C, P38812); Taz1p (N1NWI7); Cld1p (N1P9W4); Mitochondrial distribution and morphology protein 35 (MDM35, YKL053C-A, O60200); Mitochondrial distribution and morphology protein 10 (MDM10, YAL010C, P18409); Maintenance of mitochondrial morphology protein 1 (MMM1, YLL006W, P41800); Mitochondrial distribution and morphology protein 34 (MDM34, YGL219C, P53083); Phosphatidate cytidylyltransferase, mitochondrial (TAM41, YGR046W, P53230); Protein UPS1, mitochondrial (UPS1, YLR193C, Q05776); Lysophosphatidic acid:oleoyl-CoA acyltransferase 1 (LOA1, YPR139C, Q06508); Mitochondrial distribution and morphology protein 12 (MDM12, YOL009C, Q92328)

Metabolites:
Coenzyme A; Glycerol 3-phosphate; Pyrophosphate; LPA(16:0/0:0); Cytidine triphosphate; Palmityl-CoA; Dihydroxyacetone phosphate; Cytidine monophosphate; NADPH; NADP; hexadec-2-enoyl-CoA; palmitoyl-CoA; hydron; water; phosphate; PA(14:0/16:1(9Z)); PA(16:0/16:1(9Z)); CL(14:0/16:1(9Z)/20:0/20:1(11Z)); 1-MLCL(0:0/16:0/16:0/16:0); 2-MLCL(16:0/16:0/16:0/0:0); CDP-DG(14:0/16:1(9Z)); CDP-DG(20:0/20:1(11Z)); PGP(14:0/16:1(9Z)); PG(14:0/16:1(9Z)); Glycerone phosphate

Reactions of these enzymes among the pathway's metabolites:
1. PA(14:0/16:1(9Z)) + Hydrogen Ion + Cytidine triphosphate => Pyrophosphate + CDP-DG(14:0/16:1(9Z)); enzyme: Phosphatidate cytidylyltransferase (CDS1), Phosphatidate cytidylyltransferase, mitochondrial (TAM41)
2. CDP-DG(14:0/16:1(9Z)) + Glycerol 3-phosphate => PGP(14:0/16:1(9Z)) + Hydrogen Ion + Cytidine monophosphate; enzyme: CDP-diacylglycerol--glycerol-3-phosphate 3-phosphatidyltransferase (PGS1)
3. PGP(14:0/16:1(9Z)) + Water => Phosphate + PG(14:0/16:1(9Z)); enzyme: Phosphatidylglycerophosphatase GEP4, mitochondrial (GEP4)
4. PG(14:0/16:1(9Z)) + CDP-DG(20:0/20:1(11Z)) => Cytidine monophosphate + Hydrogen Ion + CL(14:0/16:1(9Z)/20:0/20:1(11Z)); enzyme: Cardiolipin synthase (CRD1)
5. CL(14:0/16:1(9Z)/20:0/20:1(11Z)) => 1-MLCL(0:0/16:0/16:0/16:0); enzyme: Cld1p (N1P9W4)
6. 2-MLCL(16:0/16:0/16:0/0:0) => CL(14:0/16:1(9Z)/20:0/20:1(11Z)); enzyme: Taz1p (N1NWI7)